One subsystem of iAB965 (AJBones/PhD-Models), a genome-scale metabolic model of an organism or community that the file does not name: 5 reactions and 5 genes.

- Acetyl-CoA + H2O + Oxaloacetate => Citrate + CoA + H+ in the cytoplasm. Citrate Synthase (EC 2.3.3.1, 2.3.3.16, 2.3.3.3), no gene assigned.
- L-Malate => Fumarate + H2O in the cytoplasm. (S)-Malate hydro-lyase (EC 4.2.1.2), encoded by gp_Cbei___ZERO____ONE____EIGHT____NINE__ or gp_Cbei___ZERO____ONE____NINE____ZERO__.
- Isocitrate + NADP+ <=> H+ + NADPH + Oxalosuccinate in the cytoplasm. Isocitrate:NADP+ oxidoreductase (decarboxylating), encoded by gp_Cbei___FOUR____ONE____NINE____NINE__.
- 2-Oxoglutarate + CoA + Oxidized ferredoxin <=> CO2 + Reduced ferredoxin + H+ + Succinyl-CoA in the cytoplasm. Pyruvate ferredoxin/flavodoxin oxidoreductase, encoded by gp_Cbei___FOUR____ZERO____FOUR____ONE__ or gp_Cbei___FOUR____ZERO____FOUR____TWO__.
- ADP + Phosphate + Succinyl-CoA => ATP + CoA + Succinate in the cytoplasm. succinyl-CoA synthetase (ADP-forming) (EC 6.2.1.5), no gene assigned.

Subsystem: Citrate cycle (TCA cycle)